A KEGG organism pathway
Organism: Streptomyces cadmiisoli (Prokaryotes > Bacteria > Actinomycetota > Streptomyces) (part 7 of 9)
Genes are placed on KEGG's reference pathway by orthology. The organism may not use every step.

[Further reactions]
4-Hydroxy-3-methoxy-benzaldehyde <=> Vanillate. 4-Hydroxy-3-methoxy-benzaldehyde + NAD+ + H2O <=> Vanillate + NADH + H+ (R05699, EC 1.2.1.67). Catalysed by vanillin dehydrogenase: DN051_10980.
4-Coumaryl alcohol <=> p-Hydroxyphenyl lignin (R04007, EC 1.11.1.21). Catalysed by catalase-peroxidase: katG.
Coniferyl alcohol <=> Guaiacyl lignin (R02596, EC 1.11.1.21). Catalysed by catalase-peroxidase: katG.
Sinapyl alcohol <=> Syringyl lignin (R03919, EC 1.11.1.21). Catalysed by catalase-peroxidase: katG.
Itaconate <=> Itaconyl-CoA. ATP + Itaconate + CoA <=> ADP + Orthophosphate + Itaconyl-CoA (R02404, EC 6.2.1.5). Catalysed by succinyl-CoA synthetase alpha subunit: DN051_09150, DN051_16345; succinyl-CoA synthetase beta subunit: DN051_09155, DN051_16350.
Itaconate <=> Itaconyl-CoA. Succinyl-CoA + Itaconate <=> Succinate + Itaconyl-CoA (R02407, EC 2.8.3.-). Catalysed by itaconate CoA-transferase: DN051_07860.
2-Deoxy-5-keto-D-gluconic acid 6-phosphate <=> 2-Deoxy-5-keto-D-gluconic acid. 2-Deoxy-5-keto-D-gluconic acid + ATP <=> 2-Deoxy-5-keto-D-gluconic acid 6-phosphate + ADP (R05661, EC 2.7.1.92). Catalysed by 5-dehydro-2-deoxygluconokinase: iolC (DN051_24885).
D-Fructose 6-phosphate <=> D-Fructose 1,6-bisphosphate. Diphosphate + D-Fructose 6-phosphate <=> Orthophosphate + D-Fructose 1,6-bisphosphate (R00764, EC 2.7.1.90). Catalysed by ATP-dependent phosphofructokinase / diphosphate-dependent phosphofructokinase: DN051_13100, DN051_27785, DN051_32965.
D-Ribulose 5-phosphate <=> D-Ribitol 5-phosphate. D-Ribitol 5-phosphate + NADP+ <=> D-Ribulose 5-phosphate + NADPH + H+ (R01525, EC 1.1.1.405). Catalysed by ribitol-5-phosphate 2-dehydrogenase (NADP+) / D-ribitol-5-phosphate cytidylyltransferase: DN051_25530.
GTP <=> Guanosine 3'-diphosphate 5'-triphosphate. ATP + GTP <=> AMP + Guanosine 3'-diphosphate 5'-triphosphate (R00429, EC 2.7.6.5). Catalysed by GTP diphosphokinase / guanosine-3',5'-bis(diphosphate) 3'-diphosphatase: DN051_11560, DN051_31160.
Guanosine 3'-diphosphate 5'-triphosphate <=> Guanosine 3',5'-bis(diphosphate). Guanosine 3'-diphosphate 5'-triphosphate + H2O <=> Guanosine 3',5'-bis(diphosphate) + Orthophosphate (R03409, EC 3.6.1.11, 3.6.1.40). Catalysed by exopolyphosphatase / guanosine-5'-triphosphate,3'-diphosphate pyrophosphatase: DN051_06005, DN051_17940, DN051_23120.
Guanosine 3',5'-bis(diphosphate) <=> GDP. Guanosine 3',5'-bis(diphosphate) + H2O <=> GDP + Diphosphate (R00336, EC 3.1.7.2). Catalysed by GTP diphosphokinase / guanosine-3',5'-bis(diphosphate) 3'-diphosphatase: DN051_11560, DN051_31160.
GDP <=> GTP. GTP + Pyruvate <=> GDP + Phosphoenolpyruvate (R00430, EC 2.7.1.40). Catalysed by pyruvate kinase: pyk.
GTP <=> 3',5'-Cyclic GMP. GTP <=> 3',5'-Cyclic GMP + Diphosphate (R00434, EC 4.6.1.1). Catalysed by adenylate cyclase: DN051_15770.
Guanine <=> GMP. GMP + Diphosphate <=> Guanine + 5-Phospho-alpha-D-ribose 1-diphosphate (R01229, EC 2.4.2.8). Catalysed by hypoxanthine phosphoribosyltransferase: hpt (DN051_18175).
Xanthine <=> Xanthosine 5'-phosphate. Xanthosine 5'-phosphate + Diphosphate <=> Xanthine + 5-Phospho-alpha-D-ribose 1-diphosphate (R02142, EC 2.4.2.8). Catalysed by hypoxanthine phosphoribosyltransferase: hpt.
Xanthosine 5'-phosphate <=> Xanthosine. Xanthosine 5'-phosphate + H2O <=> Xanthosine + Orthophosphate (R02719, EC 3.1.3.5). Catalysed by 5'-nucleotidase: DN051_21160; 5'-nucleotidase: DN051_24345.
Xanthosine <=> Xanthine. Xanthosine + Orthophosphate <=> Xanthine + alpha-D-Ribose 1-phosphate (R02297, EC 2.4.2.1). Catalysed by purine-nucleoside phosphorylase: DN051_15830.
dGTP <=> dGMP. dGTP + H2O <=> dGMP + Diphosphate (R01855, EC 3.6.1.-). Catalysed by XTP/dITP diphosphohydrolase: rdgB (DN051_24160).
dGTP <=> Deoxyguanosine. dGTP + H2O <=> Deoxyguanosine + Triphosphate (R01856, EC 3.1.5.1). Catalysed by dGTPase: DN051_26125.
Deoxyguanosine <=> dGMP. dGMP + H2O <=> Deoxyguanosine + Orthophosphate (R01968, EC 3.1.3.5). Catalysed by 5'-nucleotidase: DN051_21160; 5'-nucleotidase: DN051_24345.
Deoxyguanosine <=> Guanine. Deoxyguanosine + Orthophosphate <=> Guanine + 2-Deoxy-D-ribose 1-phosphate (R01969, EC 2.4.2.1). Catalysed by purine-nucleoside phosphorylase: DN051_15830.
Dihydrofolate <=> Folate. Dihydrofolate + NAD+ <=> Folate + NADH + H+ (R02235, EC 1.5.1.3). Catalysed by dihydrofolate reductase: DN051_37045.
Folate <=> Tetrahydrofolate. Tetrahydrofolate + 2 NAD+ <=> Folate + 2 NADH + 2 H+ (R00937, EC 1.5.1.3). Catalysed by dihydrofolate reductase: DN051_37045.
Tetrahydrofolate <=> 10-Formyltetrahydrofolate. 10-Formyltetrahydrofolate + H2O <=> Formate + Tetrahydrofolate (R00944, EC 3.5.1.10). Catalysed by formyltetrahydrofolate deformylase: purU (DN051_22090).
Folinic acid <=> 5,10-Methenyltetrahydrofolate. ATP + Folinic acid + H+ <=> ADP + Orthophosphate + 5,10-Methenyltetrahydrofolate (R02301, EC 6.3.3.2). Catalysed by 5-formyltetrahydrofolate cyclo-ligase: DN051_22660.
Tetrahydrofolate <=> 10-Formyltetrahydrofolate. L-Methionyl-tRNA + 10-Formyltetrahydrofolate <=> Tetrahydrofolate + N-Formylmethionyl-tRNA (R03940, EC 2.1.2.9). Catalysed by methionyl-tRNA formyltransferase: DN051_06365, DN051_31345.
Tetrahydrofolate <=> 5,10-Methenyltetrahydrofolate. 5'-Phosphoribosylglycinamide + 5,10-Methenyltetrahydrofolate + H2O <=> 5'-Phosphoribosyl-N-formylglycinamide + Tetrahydrofolate (R04326, EC 2.1.2.2). Catalysed by phosphoribosylglycinamide formyltransferase 1: DN051_16325.
Folate <=> Tetrahydrofolate. Tetrahydrofolate + 2 NADP+ <=> Folate + 2 NADPH + 2 H+ (R00940, EC 1.5.1.3). Catalysed by dihydrofolate reductase: DN051_37045.
Dihydrofolate <=> Folate. Dihydrofolate + NADP+ <=> Folate + NADPH + H+ (R02236, EC 1.5.1.3). Catalysed by dihydrofolate reductase: DN051_37045.
Thiosulfate <=> Sulfite. Thiosulfate + Cyanide ion <=> Sulfite + Thiocyanate (R01931, EC 2.8.1.1). Catalysed by thiosulfate/3-mercaptopyruvate sulfurtransferase: DN051_11260, DN051_21215.
Adenylyl sulfate <=> P1,P4-Bis(5'-adenosyl)tetraphosphate. Adenylyl sulfate + ATP <=> Sulfate + P1,P4-Bis(5'-adenosyl)tetraphosphate (R01618, EC 2.7.7.53). Catalysed by ATP adenylyltransferase: DN051_31065.
AMP <=> Adenosine. ATP + Adenosine <=> ADP + AMP (R00185, EC 2.7.1.20). Catalysed by adenosine kinase: DN051_04490, DN051_11120, DN051_27615.
Adenosine <=> Adenine. Adenosine + Orthophosphate <=> Adenine + alpha-D-Ribose 1-phosphate (R01561, EC 2.4.2.1). Catalysed by purine-nucleoside phosphorylase: DN051_15830; purine-nucleoside/S-methyl-5'-thioadenosine phosphorylase / adenosine deaminase: pgeF.
AMP <=> Adenine. AMP + Diphosphate <=> Adenine + 5-Phospho-alpha-D-ribose 1-diphosphate (R00190, EC 2.4.2.7). Catalysed by adenine phosphoribosyltransferase: DN051_31155.
P1,P4-Bis(5'-adenosyl)tetraphosphate <=> ADP. ADP + ATP <=> Orthophosphate + P1,P4-Bis(5'-adenosyl)tetraphosphate (R00126, EC 2.7.7.53). Catalysed by ATP adenylyltransferase: DN051_31065.
ATP <=> 3',5'-Cyclic AMP. ATP <=> 3',5'-Cyclic AMP + Diphosphate (R00089, EC 4.6.1.1). Catalysed by adenylate cyclase: DN051_15770.
3',5'-Cyclic AMP <=> AMP. 3',5'-Cyclic AMP + H2O <=> AMP (R00191, EC 3.1.4.53). Catalysed by 3',5'-cyclic-AMP phosphodiesterase: DN051_02675.
dATP <=> dADP. dATP + Pyruvate <=> dADP + Phosphoenolpyruvate (R01138, EC 2.7.1.40). Catalysed by pyruvate kinase: pyk.
dADP <=> dAMP. ATP + dAMP <=> ADP + dADP (R01547, EC 2.7.4.3). Catalysed by adenylate kinase: DN051_16780.
dAMP <=> Deoxyadenosine. dAMP + H2O <=> Deoxyadenosine + Orthophosphate (R02088, EC 3.1.3.5). Catalysed by 5'-nucleotidase: DN051_21160; 5'-nucleotidase: DN051_24345.
Deoxyadenosine <=> Deoxyinosine. Deoxyadenosine + H2O <=> Deoxyinosine + Ammonia (R02556, EC 3.5.4.4). Catalysed by adenosine deaminase: DN051_15905, DN051_17030, DN051_34495.
Deoxyadenosine <=> Adenine. Deoxyadenosine + Orthophosphate <=> Adenine + 2-Deoxy-D-ribose 1-phosphate (R02557, EC 2.4.2.1). Catalysed by purine-nucleoside phosphorylase: DN051_15830.
Methanesulfonic acid <=> Sulfite. Methanesulfonic acid + Reduced FMN + Oxygen <=> FMN + Sulfite + H2O + Formaldehyde (R10206, EC 1.14.14.34, 1.14.14.5). Catalysed by FMN reductase: ssuE (DN051_10925), DN051_17700; alkanesulfonate monooxygenase: DN051_10920, DN051_33215.
L-Methionine <=> Methanethiol. L-Methionine + H2O <=> Methanethiol + Ammonia + 2-Oxobutanoate (R00654, EC 4.4.1.11). Catalysed by methionine-gamma-lyase: DN051_32590.
Cob(I)yrinate a,c diamide <=> Adenosyl cobyrinate a,c diamide. Cob(I)yrinate a,c diamide + ATP <=> Adenosyl cobyrinate a,c diamide + Triphosphate (R05220, EC 2.5.1.17). Catalysed by cob(I)alamin adenosyltransferase: DN051_13305; cob(I)alamin adenosyltransferase: cobO.
1-(5'-Phosphoribosyl)-5-amino-4-imidazolecarboxamide <=> 5-Amino-4-imidazolecarboxyamide. 1-(5'-Phosphoribosyl)-5-amino-4-imidazolecarboxamide + Diphosphate <=> 5-Amino-4-imidazolecarboxyamide + 5-Phospho-alpha-D-ribose 1-diphosphate (R04378, EC 2.4.2.7). Catalysed by adenine phosphoribosyltransferase: DN051_31155.
Hypoxanthine <=> Adenine. Adenine + H2O <=> Hypoxanthine + Ammonia (R01244, EC 3.5.4.2). Catalysed by adenine deaminase: DN051_25790.
Hypoxanthine <=> Deoxyinosine. Deoxyinosine + Orthophosphate <=> Hypoxanthine + 2-Deoxy-D-ribose 1-phosphate (R02748, EC 2.4.2.1). Catalysed by purine-nucleoside phosphorylase: DN051_15830.
IMP <=> Hypoxanthine. IMP + Diphosphate <=> Hypoxanthine + 5-Phospho-alpha-D-ribose 1-diphosphate (R01132, EC 2.4.2.8). Catalysed by hypoxanthine phosphoribosyltransferase: hpt.
IMP <=> GMP. IMP + Ammonia + NADP+ <=> GMP + NADPH + H+ (R01134, EC 1.7.1.7). Catalysed by GMP reductase: DN051_31375.
Dimethylallyl diphosphate <=> tRNA containing 6-isopentenyladenosine. Dimethylallyl diphosphate + tRNA adenine <=> Diphosphate + tRNA containing 6-isopentenyladenosine (R01122, EC 2.5.1.75). Catalysed by tRNA dimethylallyltransferase: DN051_11575.
3-Methyl-2-oxobutanoic acid <=> L-Valine. L-Valine + Pyruvate <=> 3-Methyl-2-oxobutanoic acid + L-Alanine (R01215, EC 2.6.1.66). Catalysed by alanine-synthesizing transaminase: DN051_10030, DN051_15340.
3-Methyl-2-oxobutanoic acid <=> L-Valine. L-Valine + H2O + NAD+ <=> 3-Methyl-2-oxobutanoic acid + Ammonia + NADH + H+ (R01434, EC 1.4.1.23). Catalysed by valine dehydrogenase (NAD+): DN051_20830.
3-Methyl-2-oxobutanoic acid <=> [Dihydrolipoyllysine-residue (2-methylpropanoyl)transferase] S-(2-methylpropanoyl)dihydrolipoyllysine. 3-Methyl-2-oxobutanoic acid + Enzyme N6-(lipoyl)lysine <=> [Dihydrolipoyllysine-residue (2-methylpropanoyl)transferase] S-(2-methylpropanoyl)dihydrolipoyllysine + CO2 (R01701, EC 1.2.4.4). Catalysed by 2-oxoisovalerate dehydrogenase E1 component subunit alpha: pdhA; 2-oxoisovalerate dehydrogenase E1 component subunit beta: DN051_19455, DN051_19530; 2-oxoisovalerate dehydrogenase E1 component: DN051_03630.
2-Oxobutanoate <=> 2-(alpha-Hydroxypropyl)thiamine diphosphate. 2-Oxobutanoate + Thiamin diphosphate <=> 2-(alpha-Hydroxypropyl)thiamine diphosphate + CO2 (R10996, EC 1.2.4.4). Catalysed by 2-oxoisovalerate dehydrogenase E1 component subunit alpha: pdhA; 2-oxoisovalerate dehydrogenase E1 component subunit beta: DN051_19455, DN051_19530; 2-oxoisovalerate dehydrogenase E1 component: DN051_03630.
2-(alpha-Hydroxypropyl)thiamine diphosphate <=> Enzyme N6-(S-propyldihydrolipoyl)lysine. 2-(alpha-Hydroxypropyl)thiamine diphosphate + Enzyme N6-(lipoyl)lysine <=> Enzyme N6-(S-propyldihydrolipoyl)lysine + Thiamin diphosphate (R10997, EC 1.2.4.4). Catalysed by 2-oxoisovalerate dehydrogenase E1 component subunit alpha: pdhA; 2-oxoisovalerate dehydrogenase E1 component subunit beta: DN051_19455, DN051_19530; 2-oxoisovalerate dehydrogenase E1 component: DN051_03630.
(S)-3-Methyl-2-oxopentanoic acid <=> [Dihydrolipoyllysine-residue (2-methylpropanoyl)transferase] S-(2-methylbutanoyl)dihydrolipoyllysine. (S)-3-Methyl-2-oxopentanoic acid + Enzyme N6-(lipoyl)lysine <=> [Dihydrolipoyllysine-residue (2-methylpropanoyl)transferase] S-(2-methylbutanoyl)dihydrolipoyllysine + CO2 (R04225, EC 1.2.4.4). Catalysed by 2-oxoisovalerate dehydrogenase E1 component subunit alpha: pdhA; 2-oxoisovalerate dehydrogenase E1 component subunit beta: DN051_19455, DN051_19530; 2-oxoisovalerate dehydrogenase E1 component: DN051_03630.
(S)-2-Methylbutanoyl-CoA <=> [Dihydrolipoyllysine-residue (2-methylpropanoyl)transferase] S-(2-methylbutanoyl)dihydrolipoyllysine. (S)-2-Methylbutanoyl-CoA + Enzyme N6-(dihydrolipoyl)lysine <=> CoA + [Dihydrolipoyllysine-residue (2-methylpropanoyl)transferase] S-(2-methylbutanoyl)dihydrolipoyllysine (R03174, EC 2.3.1.168). Catalysed by 2-oxoisovalerate dehydrogenase E2 component (dihydrolipoyl transacylase): DN051_19450, DN051_19525.
alpha-D-Glucose <=> D-Fructose (R00878, EC 5.3.1.5). Catalysed by xylose isomerase: xylA (DN051_33075).
D-Fructose <=> D-Fructose 6-phosphate. ATP + D-Fructose <=> ADP + D-Fructose 6-phosphate (R00760, EC 2.7.1.4). Catalysed by fructokinase: DN051_28740.
D-Fructose 1-phosphate <=> Glycerone phosphate. D-Fructose 1-phosphate <=> Glycerone phosphate + D-Glyceraldehyde (R02568, EC 4.1.2.13). Catalysed by fructose-bisphosphate aldolase, class II: DN051_02290, DN051_18935, DN051_33700.
D-Fructose 1-phosphate <=> D-Fructose 1,6-bisphosphate. ATP + D-Fructose 1-phosphate <=> ADP + D-Fructose 1,6-bisphosphate (R13203, EC 2.7.1.56). Catalysed by 1-phosphofructokinase: pfkB (DN051_22585).
D-Fructose <=> D-Fructose 1-phosphate. Protein N(pi)-phospho-L-histidine + D-Fructose <=> Protein histidine + D-Fructose 1-phosphate (R03232, EC 2.7.1.202). Catalysed by fructose PTS system EIIBC or EIIC component: DN051_22590.
alpha-D-Glucose <=> beta-D-Glucose (R01602, EC 5.1.3.3). Catalysed by aldose 1-epimerase: DN051_18945, DN051_26355, DN051_26455.
beta-D-Glucose <=> beta-D-Glucose 6-phosphate. ATP + beta-D-Glucose <=> ADP + beta-D-Glucose 6-phosphate (R01600, EC 2.7.1.2). Catalysed by glucokinase: DN051_09895, DN051_21655, DN051_27750, DN051_33595.
beta-D-Glucose <=> beta-D-Glucose 6-phosphate. Polyphosphate + beta-D-Glucose <=> Polyphosphate + beta-D-Glucose 6-phosphate (R02187, EC 2.7.1.63). Catalysed by polyphosphate glucokinase: DN051_14970.
alpha-D-Glucose 6-phosphate <=> alpha-D-Glucose. Protein N(pi)-phospho-L-histidine + D-Glucose <=> Protein histidine + alpha-D-Glucose 6-phosphate (R02738, EC 2.7.1.199). Catalysed by sugar PTS system EIIA component: DN051_31815.
CTP <=> CMP. CTP + H2O <=> CMP + Diphosphate (R00515, EC 3.6.1.-). Catalysed by nucleoside triphosphate pyrophosphatase: DN051_15800.
CMP <=> Cytidine. CMP + H2O <=> Cytidine + Orthophosphate (R00511, EC 3.1.3.5). Catalysed by 5'-nucleotidase: DN051_21160; 5'-nucleotidase: DN051_24345.
Cytidine <=> Uridine. Cytidine + H2O <=> Uridine + Ammonia (R01878, EC 3.5.4.5). Catalysed by cytidine deaminase: DN051_03310, DN051_15945.
Uracil <=> Cytosine. Cytosine + H2O <=> Uracil + Ammonia (R00974, EC 3.5.4.1). Catalysed by cytosine/creatinine deaminase: DN051_17065; cytosine/creatinine deaminase: DN051_17635.
Uracil <=> Pseudouridine 5'-phosphate. Uracil + D-Ribose 5-phosphate <=> Pseudouridine 5'-phosphate + H2O (R01055, EC 4.2.1.70). Catalysed by pseudouridylate synthase: DN051_28655.
CMP <=> Cytidine. ATP + Cytidine <=> ADP + CMP (R00513, EC 2.7.1.48). Catalysed by uridine kinase: DN051_15865.
CMP <=> Cytidine. UTP + Cytidine <=> UDP + CMP (R00516). Catalysed by uridine kinase: DN051_15865.
CMP <=> Cytidine. GTP + Cytidine <=> GDP + CMP (R00517, EC 2.7.1.48). Catalysed by uridine kinase: DN051_15865.
CMP <=> Cytidine. dATP + Cytidine <=> dADP + CMP (R01548). Catalysed by uridine kinase: DN051_15865.
CMP <=> Cytidine. dGTP + Cytidine <=> dGDP + CMP (R02091). Catalysed by uridine kinase: DN051_15865.
CMP <=> Cytidine. dCTP + Cytidine <=> dCDP + CMP (R02371). Catalysed by uridine kinase: DN051_15865.
CMP <=> Cytidine. dUTP + Cytidine <=> dUDP + CMP (R02372). Catalysed by uridine kinase: DN051_15865.
CDP <=> CMP. ATP + CMP <=> ADP + CDP (R00512, EC 2.7.4.25). Catalysed by CMP/dCMP kinase: DN051_29795.
dCTP <=> dUTP. dCTP + H2O <=> dUTP + Ammonia (R02325, EC 3.5.4.13). Catalysed by dCTP deaminase: DN051_19080.
dUDP <=> dUMP. ATP + dUMP <=> ADP + dUDP (R02098, EC 2.7.4.9). Catalysed by dTMP kinase: DN051_18395.
dUMP <=> dCMP. dCMP + H2O <=> dUMP + Ammonia (R01663, EC 3.5.4.12). Catalysed by dCMP deaminase: DN051_32300.
(S)-5-Amino-3-oxohexanoic acid <=> L-3-Aminobutyryl-CoA. (S)-5-Amino-3-oxohexanoic acid + Acetyl-CoA <=> L-3-Aminobutyryl-CoA + Acetoacetate (R10564, EC 2.3.1.247). Catalysed by 3-keto-5-aminohexanoate cleavage enzyme: DN051_42975.
D-Proline <=> 1-Pyrroline-2-carboxylate. D-Proline + Oxygen <=> 1-Pyrroline-2-carboxylate + Hydrogen peroxide (R02894, EC 1.4.3.3). Catalysed by D-amino-acid oxidase: DN051_08615.
Cadaverine <=> 5-Aminopentanal. Cadaverine + H2O + Oxygen <=> 5-Aminopentanal + Ammonia + Hydrogen peroxide (R06740, EC 1.4.3.21). Catalysed by primary-amine oxidase: DN051_10495.
L-Serine <=> Dehydroalanine. L-Serine <=> Dehydroalanine + H2O (R00590, EC 4.3.1.17). Catalysed by L-serine dehydratase: DN051_12925.
L-Serine <=> L-Cysteine. L-Serine + Hydrogen sulfide <=> L-Cysteine + H2O (R00891, EC 4.2.1.22). Catalysed by cystathionine beta-synthase: DN051_23225.
L-Serine <=> 5,10-Methylenetetrahydromethanopterin. L-Serine + 5,6,7,8-Tetrahydromethanopterin <=> 5,10-Methylenetetrahydromethanopterin + Glycine + H2O (R09099, EC 2.1.2.1). Catalysed by glycine hydroxymethyltransferase: DN051_12920, DN051_13390, DN051_16210.
D-Glycerate <=> 2-Hydroxy-3-oxopropanoate. D-Glycerate + NAD+ <=> 2-Hydroxy-3-oxopropanoate + NADH + H+ (R01745, EC 1.1.1.60). Catalysed by 2-hydroxy-3-oxopropionate reductase: DN051_10095.
D-Glycerate <=> 2-Hydroxy-3-oxopropanoate. D-Glycerate + NADP+ <=> 2-Hydroxy-3-oxopropanoate + NADPH + H+ (R01747, EC 1.1.1.60). Catalysed by 2-hydroxy-3-oxopropionate reductase: DN051_10095.
Chitin <=> N-Acetyl-D-glucosamine. Chitin + H2O <=> N-Acetyl-D-glucosamine + Chitin (R01206, EC 3.2.1.14). Catalysed by chitinase: DN051_13330, DN051_31510.
Chitin <=> Chitobiose. Chitin + H2O <=> Chitobiose + Chitin (R02334, EC 3.2.1.14). Catalysed by chitinase: DN051_13330, DN051_31510.
Chitobiose <=> N-Acetyl-D-glucosamine. Chitobiose + H2O <=> 2 N-Acetyl-D-glucosamine (R00022, EC 3.2.1.52). Catalysed by beta-N-acetylhexosaminidase: DN051_14200, DN051_24760; hexosaminidase: DN051_16095, DN051_23940, DN051_24625, DN051_37735.
Uroporphyrinogen I <=> Coproporphyrinogen I. Uroporphyrinogen I <=> Coproporphyrinogen I + 4 CO2 (R04972, EC 4.1.1.37). Catalysed by uroporphyrinogen decarboxylase: DN051_10775.
Protoporphyrin <=> Magnesium protoporphyrin. ATP + Protoporphyrin + Magnesium cation + H2O <=> ADP + Orthophosphate + Magnesium protoporphyrin + 2 H+ (R03877, EC 6.6.1.1). Catalysed by magnesium chelatase subunit D: DN051_29285.
Heme <=> Heme O. Heme + H2O + trans,trans-Farnesyl diphosphate <=> Heme O + Diphosphate (R07411, EC 2.5.1.141). Catalysed by heme o synthase: DN051_28885.
Heme <=> Biliverdin. Heme + 6 Reduced ferredoxin + 3 Oxygen + 6 H+ <=> Biliverdin + Fe2+ + CO + 6 Oxidized ferredoxin + 3 H2O (R11579, EC 1.14.15.20). Catalysed by heme oxygenase (biliverdin-producing, ferredoxin): DN051_02770, DN051_27055.
Hydroxyproline <=> L-1-Pyrroline-3-hydroxy-5-carboxylate. Hydroxyproline + NAD+ <=> L-1-Pyrroline-3-hydroxy-5-carboxylate + NADH + H+ (R03291, EC 1.5.1.2). Catalysed by pyrroline-5-carboxylate reductase: proC.
Hydroxyproline <=> L-1-Pyrroline-3-hydroxy-5-carboxylate. Hydroxyproline + NADP+ <=> L-1-Pyrroline-3-hydroxy-5-carboxylate + NADPH + H+ (R03293, EC 1.5.1.2). Catalysed by pyrroline-5-carboxylate reductase: proC.
L-Proline <=> D-Proline (R01255, EC 5.1.1.4). Catalysed by proline racemase: DN051_15045.
alpha-D-Ribose 1-phosphate <=> D-Ribose 5-phosphate (R01057, EC 5.4.2.2). Catalysed by phosphoglucomutase: DN051_35140.
UMP <=> UTP. UTP + H2O <=> UMP + Diphosphate (R00662, EC 3.6.1.-). Catalysed by nucleoside triphosphate pyrophosphatase: DN051_15800.
UMP <=> Uridine. UMP + H2O <=> Uridine + Orthophosphate (R00963, EC 3.1.3.5). Catalysed by 5'-nucleotidase: DN051_21160; 5'-nucleotidase: DN051_24345.
UMP <=> Uracil. UMP + Diphosphate <=> Uracil + 5-Phospho-alpha-D-ribose 1-diphosphate (R00966, EC 2.4.2.9). Catalysed by uracil phosphoribosyltransferase: DN051_20445; pyrimidine operon attenuation protein / uracil phosphoribosyltransferase: DN051_31270.
UMP <=> Uridine. UTP + Uridine <=> UDP + UMP (R00967). Catalysed by uridine kinase: DN051_15865.
UMP <=> Uridine. GTP + Uridine <=> GDP + UMP (R00968, EC 2.7.1.48). Catalysed by uridine kinase: DN051_15865.
UMP <=> Uridine. ITP + Uridine <=> IDP + UMP (R00970). Catalysed by uridine kinase: DN051_15865.
UMP <=> Uridine. dGTP + Uridine <=> dGDP + UMP (R01880). Catalysed by uridine kinase: DN051_15865.
UMP <=> Uridine. dTTP + Uridine <=> dTDP + UMP (R02097). Catalysed by uridine kinase: DN051_15865.
UMP <=> Uridine. dCTP + Uridine <=> dCDP + UMP (R02327). Catalysed by uridine kinase: DN051_15865.
UMP <=> Uridine. dUTP + Uridine <=> dUDP + UMP (R02332). Catalysed by uridine kinase: DN051_15865.
Riboflavin <=> FMN. FMN + H2O <=> Riboflavin + Orthophosphate (R00548, EC 3.1.3.102). Catalysed by FMN hydrolase / 5-amino-6-(5-phospho-D-ribitylamino)uracil phosphatase: DN051_37165.
Thiamin diphosphate <=> Thiamin monophosphate. Thiamin diphosphate + H2O <=> Thiamin monophosphate + Orthophosphate (R00615, EC 3.6.1.-). Catalysed by ribosome biogenesis GTPase / thiamine phosphate phosphatase: rsgA.
Thiamin diphosphate <=> Thiamin triphosphate. Thiamin diphosphate + ADP <=> Thiamin triphosphate + AMP (R11319, EC 2.7.4.3). Catalysed by adenylate kinase: DN051_16780.
1-Phosphatidyl-D-myo-inositol <=> Inositol 1-phosphate. 1-Phosphatidyl-D-myo-inositol + H2O <=> Inositol 1-phosphate + 1,2-Diacyl-sn-glycerol (R03332, EC 3.1.4.3). Catalysed by phospholipase C: DN051_08840.
Inositol 1-phosphate <=> myo-Inositol. Inositol 1-phosphate + H2O <=> myo-Inositol + Orthophosphate (R01185, EC 3.1.3.25). Catalysed by myo-inositol-1(or 4)-monophosphatase: DN051_11235, DN051_36610.
myo-Inositol <=> 2,4,6/3,5-Pentahydroxycyclohexanone. myo-Inositol + NAD+ <=> 2,4,6/3,5-Pentahydroxycyclohexanone + NADH + H+ (R01183, EC 1.1.1.18). Catalysed by myo-inositol 2-dehydrogenase / D-chiro-inositol 1-dehydrogenase: DN051_08125, DN051_09920, DN051_34390.
2,4,6/3,5-Pentahydroxycyclohexanone <=> 3D-3,5/4-Trihydroxycyclohexane-1,2-dione. 2,4,6/3,5-Pentahydroxycyclohexanone <=> 3D-3,5/4-Trihydroxycyclohexane-1,2-dione + H2O (R02782, EC 4.2.1.44). Catalysed by inosose dehydratase: DN051_08230.
3D-3,5/4-Trihydroxycyclohexane-1,2-dione <=> 5-Deoxy-D-glucuronate. 3D-3,5/4-Trihydroxycyclohexane-1,2-dione + H2O <=> 5-Deoxy-D-glucuronate (R08603, EC 3.7.1.22). Catalysed by 3D-(3,5/4)-trihydroxycyclohexane-1,2-dione acylhydrolase (decyclizing): iolD (DN051_24900).
5-Deoxy-D-glucuronate <=> 2-Deoxy-5-keto-D-gluconic acid (R08503, EC 5.3.1.30). Catalysed by 5-deoxy-glucuronate isomerase: iolB (DN051_24895).
1-Phosphatidyl-D-myo-inositol <=> Phosphatidyl-myo-inositol monomannoside. GDP-D-mannose + 1-Phosphatidyl-D-myo-inositol <=> GDP + Phosphatidyl-myo-inositol monomannoside (R12038, EC 2.4.1.345). Catalysed by phosphatidyl-myo-inositol alpha-mannosyltransferase: DN051_31090.
Triacylated phosphatidyl-myo-inositol monomannoside <=> Triacylated phosphatidyl-myo-inositol dimannoside. GDP-D-mannose + Triacylated phosphatidyl-myo-inositol monomannoside <=> GDP + Triacylated phosphatidyl-myo-inositol dimannoside (R12041, EC 2.4.1.346). Catalysed by phosphatidyl-myo-inositol dimannoside synthase: DN051_27720.
Triacylated phosphatidyl-myo-inositol dimannoside <=> Triacylated phosphatidyl-myo-inositol trimannoside. GDP-D-mannose + Triacylated phosphatidyl-myo-inositol dimannoside <=> GDP + Triacylated phosphatidyl-myo-inositol trimannoside (R11994, EC 2.4.1.-). Catalysed by alpha-1,6-mannosyltransferase: DN051_31615.
Phosphatidyl-myo-inositol monomannoside <=> Phosphatidyl-myo-inositol dimannoside. GDP-D-mannose + Phosphatidyl-myo-inositol monomannoside <=> GDP + Phosphatidyl-myo-inositol dimannoside (R12040, EC 2.4.1.346). Catalysed by phosphatidyl-myo-inositol dimannoside synthase: DN051_27720.
Menaquinone <=> Menaquinol. Menaquinone + H+ + NADH <=> Menaquinol + NAD+ (R02964, EC 1.6.5.2). Catalysed by NAD(P)H dehydrogenase (quinone): DN051_03395, DN051_13595, DN051_42915; NAD(P)H dehydrogenase (quinone): DN051_17200.
3,4-Dihydroxybenzoate <=> 4-Carboxy-2-hydroxymuconate semialdehyde. 3,4-Dihydroxybenzoate + Oxygen <=> 4-Carboxy-2-hydroxymuconate semialdehyde (R01632, EC 1.13.11.8). Catalysed by protocatechuate 4,5-dioxygenase, beta chain: DN051_04005.
4-Hydroxybenzoate <=> 3,4-Dihydroxybenzoate. 4-Hydroxybenzoate + Oxygen + NADPH + H+ <=> 3,4-Dihydroxybenzoate + NADP+ + H2O (R01298, EC 1.14.13.2). Catalysed by p-hydroxybenzoate 3-monooxygenase: DN051_23190, DN051_32495.
2-Polyprenyl-6-methoxy-1,4-benzoquinone <=> 2-Polyprenyl-3-methyl-6-methoxy-1,4-benzoquinone. 2-Polyprenyl-6-methoxy-1,4-benzoquinone + S-Adenosyl-L-methionine <=> 2-Polyprenyl-3-methyl-6-methoxy-1,4-benzoquinone + S-Adenosyl-L-homocysteine (R08774). Catalysed by demethylmenaquinone methyltransferase / 2-methoxy-6-polyprenyl-1,4-benzoquinol methylase: DN051_17380.
Links Ubiquinol and Ubiquinone. 2 Ubiquinol + Oxygen + 4 H+ <=> 2 Ubiquinone + 2 H2O + 4 H+ (R11325, EC 7.1.1.7). Catalysed by cytochrome bd ubiquinol oxidase subunit I: DN051_03970, DN051_20065, DN051_35425; cytochrome bd ubiquinol oxidase subunit II: DN051_03965, cydB (DN051_20070), DN051_35430.
L-Homocysteine <=> L-Methionine. S-Methyl-L-methionine + L-Homocysteine <=> 2 L-Methionine (R11063, EC 2.1.1.10). Catalysed by homocysteine S-methyltransferase: DN051_10325.
meso-2,6-Diaminoheptanedioate <=> UDP-N-acetylmuramoyl-L-alanyl-gamma-D-glutamyl-meso-2,6-diaminopimelate. ATP + UDP-N-acetylmuramoyl-L-alanyl-D-glutamate + meso-2,6-Diaminoheptanedioate <=> ADP + Orthophosphate + UDP-N-acetylmuramoyl-L-alanyl-gamma-D-glutamyl-meso-2,6-diaminopimelate (R02788, EC 6.3.2.13). Catalysed by UDP-N-acetylmuramoyl-L-alanyl-D-glutamate--2,6-diaminopimelate ligase: DN051_27960.
UDP-N-acetylmuramoyl-L-alanyl-gamma-D-glutamyl-meso-2,6-diaminopimelate <=> UDP-N-acetylmuramoyl-L-alanyl-D-glutamyl-6-carboxy-L-lysyl-D-alanyl-D-alanine. ATP + UDP-N-acetylmuramoyl-L-alanyl-gamma-D-glutamyl-meso-2,6-diaminopimelate + D-Alanyl-D-alanine <=> ADP + Orthophosphate + UDP-N-acetylmuramoyl-L-alanyl-D-glutamyl-6-carboxy-L-lysyl-D-alanyl-D-alanine (R04617, EC 6.3.2.10). Catalysed by UDP-N-acetylmuramoyl-tripeptide--D-alanyl-D-alanine ligase: DN051_27965.
UDP-N-acetylmuramoyl-L-alanyl-D-glutamyl-6-carboxy-L-lysyl-D-alanyl-D-alanine <=> Undecaprenyl-diphospho-N-acetylmuramoyl-L-alanyl-D-glutamyl-meso-2,6-diaminopimeloyl-D-alanyl-D-alanine. UDP-N-acetylmuramoyl-L-alanyl-D-glutamyl-6-carboxy-L-lysyl-D-alanyl-D-alanine + di-trans,poly-cis-Undecaprenyl phosphate <=> UMP + Undecaprenyl-diphospho-N-acetylmuramoyl-L-alanyl-D-glutamyl-meso-2,6-diaminopimeloyl-D-alanyl-D-alanine (R05630, EC 2.7.8.13). Catalysed by phospho-N-acetylmuramoyl-pentapeptide-transferase: DN051_27970.
Undecaprenyl-diphospho-N-acetylmuramoyl-L-alanyl-D-glutamyl-meso-2,6-diaminopimeloyl-D-alanyl-D-alanine <=> Undecaprenyl-diphospho-N-acetylmuramoyl-(N-acetylglucosamine)-L-alanyl-D-glutamyl-meso-2,6-diaminopimeloyl-D-alanyl-D-alanine. Undecaprenyl-diphospho-N-acetylmuramoyl-L-alanyl-D-glutamyl-meso-2,6-diaminopimeloyl-D-alanyl-D-alanine + UDP-N-acetyl-alpha-D-glucosamine <=> Undecaprenyl-diphospho-N-acetylmuramoyl-(N-acetylglucosamine)-L-alanyl-D-glutamyl-meso-2,6-diaminopimeloyl-D-alanyl-D-alanine + UDP (R05032, EC 2.4.1.227). Catalysed by UDP-N-acetylglucosamine--N-acetylmuramyl-(pentapeptide) pyrophosphoryl-undecaprenol N-acetylglucosamine transferase: murG (DN051_27985).
Sucrose <=> D-Glucose + D-Fructose. Sucrose + H2O <=> D-Fructose + D-Glucose (R00801, EC 3.2.1.20). Catalysed by alpha-glucosidase: DN051_11510, DN051_19230, DN051_27205, DN051_28835, DN051_31795, DN051_36020.
UDP-glucose <=> alpha,alpha'-Trehalose 6-phosphate. UDP-glucose + alpha-D-Glucose 6-phosphate <=> UDP + alpha,alpha'-Trehalose 6-phosphate (R02737, EC 2.4.1.15). Catalysed by trehalose 6-phosphate synthase: DN051_21675.
alpha,alpha'-Trehalose 6-phosphate <=> alpha,alpha-Trehalose. alpha,alpha'-Trehalose 6-phosphate + H2O <=> alpha,alpha-Trehalose + Orthophosphate (R02778, EC 3.1.3.12). Catalysed by trehalose 6-phosphate phosphatase: otsB (DN051_21670).
Cellobiose <=> D-Glucose. Cellobiose + H2O <=> 2 D-Glucose (R00306, EC 3.2.1.21). Catalysed by beta-glucosidase: DN051_01280, DN051_26450; beta-glucosidase: DN051_04240, DN051_09100, DN051_24550, DN051_25855, DN051_36620.
Cellulose <=> Cellodextrin. Cellulose + H2O <=> Cellulose + Cellodextrin (R11307, EC 3.2.1.4). Catalysed by endoglucanase: DN051_24365, DN051_28545, DN051_31415, DN051_38390.
Cellodextrin <=> Cellobiose. Cellodextrin + (n-2) H2O <=> (n-2) D-Glucose + Cellobiose (R02887, EC 3.2.1.21). Catalysed by beta-glucosidase: DN051_01280, DN051_26450; beta-glucosidase: DN051_04240, DN051_09100, DN051_24550, DN051_25855, DN051_36620.
Cellodextrin <=> Cellobiose (R11308, EC 3.2.1.4). Catalysed by endoglucanase: DN051_24365, DN051_28545, DN051_31415, DN051_38390.
beta-D-Glucoside <=> D-Glucose. beta-D-Glucoside + H2O <=> D-Glucose + ROH (R03527, EC 3.2.1.21). Catalysed by beta-glucosidase: DN051_01280, DN051_26450; beta-glucosidase: DN051_04240, DN051_09100, DN051_24550, DN051_25855, DN051_36620.
D-Glucuronolactone <=> D-Glucarate. D-Glucuronolactone + NAD+ + 2 H2O <=> D-Glucarate + NADH + H+ (R02957, EC 1.2.1.3). Catalysed by aldehyde dehydrogenase (NAD+): DN051_15850, DN051_18250, DN051_26795, DN051_30085, DN051_36510.
D-Glucarate <=> 5-Dehydro-4-deoxy-D-glucarate. D-Glucarate <=> 5-Dehydro-4-deoxy-D-glucarate + H2O (R02752, EC 4.2.1.40). Catalysed by glucarate dehydratase: DN051_02170, DN051_25810, DN051_38760.
5-Dehydro-4-deoxy-D-glucarate <=> 2,5-Dioxopentanoate. 5-Dehydro-4-deoxy-D-glucarate <=> 2,5-Dioxopentanoate + H2O + CO2 (R02279, EC 4.2.1.41). Catalysed by 5-dehydro-4-deoxyglucarate dehydratase: DN051_25805, DN051_29075, DN051_38770.
D-Glucarate <=> 2-Dehydro-3-deoxy-D-glucarate. D-Glucarate <=> 2-Dehydro-3-deoxy-D-glucarate + H2O (R08056, EC 4.2.1.40). Catalysed by glucarate dehydratase: DN051_02170, DN051_25810, DN051_38760.
L-Xylulose <=> L-Xylulose 1-phosphate. ATP + L-Xylulose <=> ADP + L-Xylulose 1-phosphate (R01902, EC 2.7.1.5). Catalysed by rhamnulokinase: DN051_06270.
O-Succinyl-L-homoserine <=> 2-Oxobutanoate. O-Succinyl-L-homoserine + H2O <=> 2-Oxobutanoate + Succinate + Ammonia (R00999, EC 2.5.1.48). Catalysed by cystathionine gamma-synthase: DN051_15470.
O-Succinyl-L-homoserine <=> L-Homocysteine. O-Succinyl-L-homoserine + Hydrogen sulfide <=> L-Homocysteine + Succinate (R01288, EC 2.5.1.48). Catalysed by cystathionine gamma-synthase: DN051_15470.

Name of this pathway: Metabolic pathways - Streptomyces cadmiisoli
KEGG pathway scad01100
